Pathway: Ubiquinone and other terpenoid-quinone biosynthesis - Neisseria meningitidis M04-240196 (serogroup B)
KEGG pathway nmq00130
Organism: Neisseria meningitidis M04-240196 (serogroup B) (Prokaryotes > Bacteria > Betaproteobacteria > Neisseria)
Derived from the reference map by orthology, which does not show that the pathway is active here.
Class: Metabolism > Metabolism of cofactors and vitamins

Ubiquinone biosynthesis, prokaryotes, chorismate (+ polyprenyl-PP) => ubiquinol (module M00117, partly present)
Step 1: Chorismate <=> 4-Hydroxybenzoate. 4-Hydroxybenzoate + Pyruvate <=> Chorismate (R01302, EC 4.1.3.40). Catalysed by chorismate lyase: ubiC (NMBM04240196_1430).
Step 2: 4-Hydroxybenzoate + all-trans-Polyprenyl diphosphate => 4-Hydroxy-3-polyprenylbenzoate. all-trans-Polyprenyl diphosphate + 4-Hydroxybenzoate <=> 4-Hydroxy-3-polyprenylbenzoate + Diphosphate (R05000, EC 2.5.1.39). Catalysed by 4-hydroxybenzoate polyprenyltransferase: ubiA (NMBM04240196_1429).
Step 3: 4-Hydroxy-3-polyprenylbenzoate => 2-Polyprenylphenol. 2-Polyprenylphenol + CO2 <=> 4-Hydroxy-3-polyprenylbenzoate (R04985, EC 4.1.1.98). Catalysed by 4-hydroxy-3-polyprenylbenzoate decarboxylase: ubiD (NMBM04240196_0537); flavin prenyltransferase: ubiX (NMBM04240196_1881).
Step 4: 2-Polyprenylphenol => 2-Polyprenyl-6-hydroxyphenol. Reaction R08768. No gene is listed for this step.
Step 5: 2-Polyprenyl-6-hydroxyphenol => 2-Polyprenyl-6-methoxyphenol. 2-Polyprenyl-6-hydroxyphenol + S-Adenosyl-L-methionine <=> 2-Polyprenyl-6-methoxyphenol + S-Adenosyl-L-homocysteine (R08769, EC 2.1.1.222). Catalysed by 2-polyprenyl-6-hydroxyphenyl methylase / 3-demethylubiquinone-9 3-methyltransferase: ubiG (NMBM04240196_1972).
Step 6: 2-Polyprenyl-6-methoxyphenol => 2-Methoxy-6-all-trans-polyprenyl-1,4-benzoquinol. Reaction R12658. No gene is listed for this step.
Step 7: 2-Methoxy-6-all-trans-polyprenyl-1,4-benzoquinol => 5-Methoxy-2-methyl-3-(all-trans-polyprenyl)benzene-1,4-diol. S-Adenosyl-L-methionine + 2-Methoxy-6-all-trans-polyprenyl-1,4-benzoquinol <=> S-Adenosyl-L-homocysteine + 5-Methoxy-2-methyl-3-(all-trans-polyprenyl)benzene-1,4-diol (R09737, EC 2.1.1.201). Catalysed by demethylmenaquinone methyltransferase / 2-methoxy-6-polyprenyl-1,4-benzoquinol methylase: ubiE (NMBM04240196_1418).
Step 8: 5-Methoxy-2-methyl-3-(all-trans-polyprenyl)benzene-1,4-diol => 3-Demethylubiquinol. Reaction R12067. No gene is listed for this step.
Step 9: 3-Demethylubiquinol => Ubiquinol. S-Adenosyl-L-methionine + 3-Demethylubiquinol <=> S-Adenosyl-L-homocysteine + Ubiquinol (R12657, EC 2.1.1.64). Catalysed by 2-polyprenyl-6-hydroxyphenyl methylase / 3-demethylubiquinone-9 3-methyltransferase: ubiG.

Further reactions
  Demethylmenaquinol => Menaquinol. Demethylmenaquinol + S-Adenosyl-L-methionine <=> Menaquinol + S-Adenosyl-L-homocysteine (R09736, EC 2.1.1.163). Catalysed by demethylmenaquinone methyltransferase / 2-methoxy-6-polyprenyl-1,4-benzoquinol methylase: ubiE.
  2-Polyprenyl-6-methoxy-1,4-benzoquinone + S-Adenosyl-L-methionine <=> 2-Polyprenyl-3-methyl-6-methoxy-1,4-benzoquinone + S-Adenosyl-L-homocysteine (R08774). Catalysed by demethylmenaquinone methyltransferase / 2-methoxy-6-polyprenyl-1,4-benzoquinol methylase: ubiE.
